One subsystem of GCF_964246375.1 (pascalaldo/bigg_models_data), a genome-scale metabolic model of an organism or community that the file does not name: 5 reactions and 13 genes.
The model file names no subsystems; reactions are grouped by the subsystem or pathway that their identifiers have in BiGG, VMH, KEGG or MetaCyc, so a group may be only a fragment of its pathway.

- Cys Gly + H2O => L-Cysteine + Glycine in the cytosol. Alanyl aminopeptidase (cys-gly) (EC 3.4.11.1, 3.4.11.2, 3.4.11.23, 3.4.13.-, 3.4.13.18), encoded by CLOINNGCF_964246375_02740 or CLOINNGCF_964246375_19915 or CLOINNGCF_964246375_20045 or (CLOINNGCF_964246375_12585 and CLOINNGCF_964246375_16925).
- L-Cysteine + H2O => Hydrogen sulfide + Ammonium + Pyruvate in the cytosol. Cysteine Desulfhydrase (EC 4.4.1.1, 4.4.1.28, 4.4.1.8), encoded by CLOINNGCF_964246375_03875 or CLOINNGCF_964246375_07635 or CLOINNGCF_964246375_19910 or CLOINNGCF_964246375_21100.
- O-Acetyl-L-serine + Hydrogen sulfide => Acetate + L-Cysteine + H+ in the cytosol. Cysteine synthase (EC 2.5.1.47, 2.5.1.65), encoded by CLOINNGCF_964246375_10245 or CLOINNGCF_964246375_19270 or CLOINNGCF_964246375_19560.
- L-Cysteine <=> L-Alanine + Sulfur in the cytosol. Cysteine desulfurase, encoded by CLOINNGCF_964246375_02740.
- Acetyl-CoA + L-Serine <=> O-Acetyl-L-serine + CoA in the cytosol. Serine O-acetyltransferase (EC 2.3.1.30), encoded by CLOINNGCF_964246375_19565.

Genes: CLOINNGCF_964246375_02740, CLOINNGCF_964246375_19915, CLOINNGCF_964246375_20045, CLOINNGCF_964246375_12585, CLOINNGCF_964246375_16925, CLOINNGCF_964246375_03875, CLOINNGCF_964246375_07635, CLOINNGCF_964246375_19910, CLOINNGCF_964246375_21100, CLOINNGCF_964246375_10245, CLOINNGCF_964246375_19270, CLOINNGCF_964246375_19560, CLOINNGCF_964246375_19565

Subsystem: Cysteine Metabolism